479117.4 (emmamglass/ProbioticsAndWomensHealth): Fatty Acid Degradation
Organism: Brevibacterium ravenspurgense
11 reactions and 27 genes.
The model file names no subsystems; reactions are grouped by the subsystem or pathway that their identifiers have in BiGG, VMH, KEGG or MetaCyc, so a group may be only a fragment of its pathway.
The model names genes by KEGG entries, such as fnu:FN1424. These are probably homologs, not this organism's own genes.

- Butyryl-CoA + FAD <=> Crotonyl-CoA + FADH2 in the cytosol. Butanoyl-CoA:oxygen 2-oxidoreductase (EC 1.3.3.6, 1.3.8.1, 1.3.99.-), encoded by fnu:FN1424 or bri:FDF13_11280 or cdo:CDOO_09020 or bmb:BruAb1_1314 or ptb:DER53_04220 or reh:H16_B0752 or blin:BLSMQ_0597.
- FAD + H+ + Glutaryl-CoA <=> CO2 + Crotonyl-CoA + FADH2 in the cytosol. Glutaryl-CoA:(acceptor) 2,3-oxidoreductase (decarboxylating) (EC 1.3.99.7), encoded by blut:EW640_00930.
- H2O + Crotonyl-CoA <=> (S)-3-Hydroxybutyryl-CoA in the cytosol. Probable Enoyl-Coa Hydratase/Isomerase (EC 4.2.1.-, 4.2.1.17, 4.2.1.55), encoded by dex:HWD60_13890 or aul:DCC27_008385 or msd:MYSTI_03118 or blut:EW640_06510 or blut:EW640_06515 or ncu:F0U83_08815 or sagu:CDO87_23330.
- NAD + (S)-3-Hydroxybutyryl-CoA <=> NADH + H+ + Acetoacetyl-CoA in the cytosol. Long-Chain-3-Hydroxyacyl-Coa Dehydrogenase (EC 1.1.1.211, 1.1.1.35), encoded by cbw:RR42_s3042 or aul:DCC27_008385.
- 2 Acetyl-CoA <=> CoA + Acetoacetyl-CoA in the cytosol. Acetyl-Coa C-Acyltransferase, Putative / 3-Ketoacyl-Coa Thiolase, Putative (EC 2.3.1.9), encoded by sacc:EYD13_16800 or blut:EW640_01640 or bri:FDF13_09485 or blut:EW640_09160 or blut:EW640_03325.
- (S)-3-Hydroxybutyryl-CoA <=> (R)-3-Hydroxybutanoyl-CoA in the cytosol. (S)-3-Hydroxybutanoyl-CoA 3-epimerase (EC 5.1.2.3), encoded by aul:DCC27_008385.
- (2E)-Dodecenoyl-CoA + FADH2 => Lauroyl-CoA + FAD in the cytosol. Lauroyl-CoA:(acceptor) 2,3-oxidoreductase (EC 1.3.3.6, 1.3.99.-, 1.3.99.13), encoded by bri:FDF13_11280 or cdo:CDOO_09020 or blin:BLSMQ_0597.
- (2E)-Octenoyl-CoA + FADH2 => Octanoyl-CoA + FAD in the cytosol. Octanoyl-CoA:oxygen 2-oxidoreductase (EC 1.3.3.6, 1.3.99.-, 1.3.99.13), encoded by bri:FDF13_11280 or cdo:CDOO_09020 or blin:BLSMQ_0597.
- (2E)-Decenoyl-CoA + FADH2 => Decanoyl-CoA + FAD in the cytosol. Decanoyl-CoA:(acceptor) 2,3-oxidoreductase (EC 1.3.3.6, 1.3.99.-, 1.3.99.13), encoded by bri:FDF13_11280 or cdo:CDOO_09020 or blin:BLSMQ_0597.
- 1-Alcohol + NAD <=> RCHO + NADH + H+ in the cytosol. primary_alcohol:NAD+ oxidoreductase (EC 1.1.1.1, 1.1.1.71), encoded by mick:B1A86_00010600 or rpa:RPA2018 or bmd:BMD_3612 or rer:RER_26460.
- H2O + NAD + RCHO <=> Fatty acid + NADH + 2 H+ in the cytosol. Aldehyde:NAD+ oxidoreductase (EC 1.2.1.3, 1.2.1.5), encoded by bly:A2T55_14780 or bri:FDF13_00900.

Genes: fnu:FN1424, bri:FDF13_11280, cdo:CDOO_09020, bmb:BruAb1_1314, ptb:DER53_04220, reh:H16_B0752, blin:BLSMQ_0597, mick:B1A86_00010600, rpa:RPA2018, bmd:BMD_3612, rer:RER_26460, cbw:RR42_s3042, aul:DCC27_008385, blut:EW640_00930, sacc:EYD13_16800, blut:EW640_01640, bri:FDF13_09485, blut:EW640_09160, blut:EW640_03325, dex:HWD60_13890, msd:MYSTI_03118, blut:EW640_06510, blut:EW640_06515, ncu:F0U83_08815, sagu:CDO87_23330, bly:A2T55_14780, bri:FDF13_00900